L-phenylalanine biosynthesis I in an organism or community that the file does not name
Subsystem of filtered-Reactions.tbl (DriesClose/Validation-PaRMMoSaHN), a genome-scale metabolic model of an organism or community that the file does not name. It holds 3 reactions and 3 genes.

- 2-Oxoglutarate + L-Tryptophan <=> L-Glutamate + Indolepyruvate in the cytosol. L-Tryptophan:2-oxoglutarate aminotransferase (EC 2.6.1.1, 2.6.1.57, 2.6.1.27), encoded by KDHFCO_00365 or KDHFCO_00920 or KDHFCO_10455.
- 2-Oxoglutarate + L-Phenylalanine <=> L-Glutamate + Phenylpyruvate in the cytosol. L-Phenylalanine:2-oxoglutarate aminotransferase (EC 2.6.1.1, 2.6.1.57, 2.6.1.27), encoded by KDHFCO_00365 or KDHFCO_00920 or KDHFCO_10455.
- 2-Oxoglutarate + 5-Hydroxy-L-tryptophan <=> L-Glutamate + 5-Hydroxyindolepyruvate in the cytosol. 5-Hydroxy-L-tryptophan:2-oxoglutarate aminotransferase (EC 2.6.1.1, 2.6.1.57, 2.6.1.27), encoded by KDHFCO_00365 or KDHFCO_00920 or KDHFCO_10455.

Genes: KDHFCO_00365, KDHFCO_00920, KDHFCO_10455